EMBL GEMs Bacillus infantis NRRL B 14911: Valine, leucine and isoleucine degradation
Organism: Bacillus infantis NRRL B 14911
7 reactions and 9 genes.
The model file names no subsystems; reactions are grouped by the subsystem or pathway that their identifiers have in BiGG, VMH, KEGG or MetaCyc, so a group may be only a fragment of its pathway.

reaction | equation | compartment | EC | gene rule | PMID
ECOAH12: 3-hydroxyacyl-CoA dehydratase (3-hydroxyisobutyryl-CoA) (mitochondria) | H2O + 2-Methylprop-2-enoyl-CoA → (S)-3-Hydroxyisobutyryl-CoA | cytosol | 4.2.1.17 | - | -
ECOAH9ir: 2 Methylprop 2 enoyl CoA  2 Methylbut 2 enoyl CoA | H2O + Trans-2-Methylbut-2-enoyl-CoA ⇌ (S)-3-Hydroxy-2-methylbutyryl-CoA | cytosol | 4.2.1.17 | ACZZZ1_RS07115 [WP_022543583_1] or ACZZZ1_RS19145 [WP_022544255_1] | -
HACD9: 3 hydroxyacyl CoA dehydrogenase  2 Methylacetoacetyl CoA | NAD+ + (S)-3-Hydroxy-2-methylbutyryl-CoA ⇌ H+ + NADH + 2-Methyl-3-acetoacetyl-CoA | cytosol | 1.1.1.35 | WP_009791498.1 | -
MACCOAT: 2-Methylacetyl-CoA thiolase | CoA + 2-Methyl-3-acetoacetyl-CoA → Acetyl-CoA + Propanoyl-CoA | cytosol | 2.3.1.9 | ACZZZ1_RS21135 [WP_009791497_1] or WP_009794739.1 | -
OIVD1r: 2-oxoisovalerate dehydrogenase (acylating; 4-methyl-2-oxopentaoate) | 4-Methyl-2-oxopentanoate + CoA + NAD+ → CO2 + NADH + Isovaleryl-CoA | cytosol | 1.2.1.25 | WP_009794976.1 and WP_009794977.1 and ACZZZ1_RS17535 [WP_009794978_1] and WP_009794980.1 | -
OIVD2: 2-oxoisovalerate dehydrogenase (acylating; 3-methyl-2-oxobutanoate) | 3-Methyl-2-oxobutanoate + CoA + NAD+ → CO2 + NADH + Isobutyryl-CoA | cytosol | 1.2.1.25 | WP_009794976.1 and WP_009794977.1 and ACZZZ1_RS17535 [WP_009794978_1] and WP_009794980.1 | -
OIVD3: 2-oxoisovalerate dehydrogenase (acylating; 3-methyl-2-oxopentanoate) | (S)-3-Methyl-2-oxopentanoate + CoA + NAD+ → CO2 + NADH + 2-Methylbutanoyl-CoA | cytosol | 1.2.1.25 | WP_009794976.1 and WP_009794977.1 and ACZZZ1_RS17535 [WP_009794978_1] and WP_009794980.1 | -

Genes: ACZZZ1_RS07115, ACZZZ1_RS19145, WP_009791498.1, ACZZZ1_RS21135, WP_009794739.1, WP_009794976.1, WP_009794977.1, ACZZZ1_RS17535, WP_009794980.1